One subsystem of Staphylococcus_aureus_subsp._aureus_JH1_SEED_model (yw595/SEED), a genome-scale metabolic model of Staphylococcus aureus subsp. aureus JH1: 8 reactions and 11 genes.

- 2-Oxoglutarate + L-Isoleucine <=> L-Glutamate + 3MOP in the cytosol. L-Isoleucine:2-oxoglutarate aminotransferase (EC 2.6.1.42), encoded by peg.2453.
- TPP + H+ + 3MOP => CO2 + 2-Methyl-1-hydroxybutyl-TPP in the cytosol. rxn07434 (EC 1.2.4.4), encoded by peg.1376 and peg.1375.
- Lipoamide + 2-Methyl-1-hydroxybutyl-TPP <=> TPP + S-(2-Methylbutanoyl)-dihydrolipoamide-E in the cytosol. rxn07435 (EC 1.2.4.4), encoded by peg.1376 and peg.1375.
- Dihydrolipoamide + 2-Methylbutyryl-CoA <=> CoA + S-(2-Methylbutanoyl)-dihydrolipoamide-E in the cytosol. (S)-2-methylbutanoyl-CoA:enzyme N6-(dihydrolipoyl)lysine (EC 2.3.1.168), encoded by peg.1377.
- NAD + 2-methyl-3-hydroxy-butyryl-CoA <=> NADH + H+ + 2-Methylacetoacetyl-CoA in the cytosol. (2S,3S)-3-hydroxy-2-methylbutanoyl-CoA:NAD+ oxidoreductase (EC 1.1.1.35), encoded by (peg.1997) or (peg.1864).
- Acetyl-CoA + Propionyl-CoA <=> CoA + 2-Methylacetoacetyl-CoA in the cytosol. Propanoyl-CoA:acetyl-CoA C-acyltransferase (EC 2.3.1.16), encoded by (peg.2024) or (peg.2432) or (peg.550).
- 2-methyl-3-hydroxy-butyryl-CoA <=> H2O + Tiglyl-CoA in the cytosol. (2S,3S)-3-Hydroxy-2-methylbutanoyl-CoA hydro-liase (EC 4.2.1.17), encoded by peg.1997.
- O2 + 2 2-Methylbutyryl-CoA => 2 H2O + 2 Tiglyl-CoA in the cytosol. (S)-2-methylbutanoyl-CoA:oxygen 2,3-oxidoreductase (EC 1.3.99.2), encoded by (peg.1971) or (peg.2141).

Genes: peg.2453, peg.1997, peg.1864, peg.2024, peg.2432, peg.550, peg.1376, peg.1375, peg.1377, peg.1971, peg.2141

Subsystem: Isoleucine degradation